ecoli_k12_genome (kshitijtandon/fisabio-gapseq-workshop): adipate biosynthesis
Organism: an organism or community that the file does not name
44 reactions and 9 genes.

reaction | equation | compartment | EC | gene rule | PMID
Succinate:CoA ligase (ADP-forming) | ATP + CoA + Succinate <-> Phosphate + ADP + Succinyl-CoA | cytosol | 6.2.1.5 | NP_415256.1 and NP_415257.1 | -
Succinyl-CoA:acetyl-CoA C-acyltransferase | CoA + 3-Oxoadipyl-CoA -> Acetyl-CoA + Succinyl-CoA | cytosol | 2.3.1.16 | NP_415915.1 or NP_416728.1 or NP_416844.1 or NP_417321.2 or YP_026272.1 | -
(S)-3-Hydroxybutanoyl-CoA:NAD+ oxidoreductase | NAD + (S)-3-Hydroxybutyryl-CoA <-> H+ + NADH + Acetoacetyl-CoA | cytosol | 1.1.1.35 | NP_416843.1 or NP_418288.1 | -
Itaconate:CoA ligase (ADP-forming) | H+ + ATP + CoA + Itaconate <-> Phosphate + ADP + Itaconyl-CoA | cytosol | 6.2.1.5 | NP_415256.1 and NP_415257.1 | -
3-Hydroxypropionyl-CoA hydro-lyase | 3-Hydroxypropanoyl-CoA <-> H2O + Acrylyl-CoA | cytosol | 4.2.1.17 | NP_416843.1 or NP_418288.1 | -
3-Hydroxyisopentyl-CoA hydro-lyase | 3-Hydroxyisovaleryl-CoA <-> H2O + H+ + Dimethylacryloyl-CoA | cytosol | 4.2.1.17 | NP_416843.1 or NP_418288.1 | -
(S)-3-Hydroxydodecanoyl-CoA hydro-lyase | (S)-3-Hydroxydodecanoyl-CoA <-> H2O + (2E)-Dodecenoyl-CoA | cytosol | 4.2.1.17 | NP_416843.1 or NP_418288.1 | -
(2S,3S)-3-Hydroxy-2-methylbutanoyl-CoA hydro-liase | 2-methyl-3-hydroxy-butyryl-CoA <-> H2O + Tiglyl-CoA | cytosol | 4.2.1.17 | NP_416843.1 or NP_418288.1 | -
Enoyl-CoA-hydratase-1 | H2O + H+ + Tiglyl-CoA <-> 3-Hydroxy-2-methyl-butyryl-CoA | cytosol | 4.2.1.17 | NP_416843.1 or NP_418288.1 | -
(S)-3-Hydroxyisobutyryl-CoA hydro-lyase | H2O + Methacrylyl-CoA <-> (S)-3-Hydroxyisobutyryl-CoA | cytosol | 4.2.1.17 | NP_416843.1 or NP_418288.1 | -
(S)-3-Hydroxyhexadecanoyl-CoA:NAD+ oxidoreductase | NAD + (S)-3-Hydroxyhexadecanoyl-CoA <-> H+ + NADH + 3-Oxopalmitoyl-CoA | cytosol | 1.1.1.35 | NP_416843.1 or NP_418288.1 | -
(S)-3-Hydroxyhexadecanoyl-CoA hydro-lyase | (S)-3-Hydroxyhexadecanoyl-CoA <-> H2O + (2E)-Hexadecenoyl-CoA | cytosol | 4.2.1.17 | NP_416843.1 or NP_418288.1 | -
(S)-3-Hydroxydodecanoyl-CoA:NAD+ oxidoreductase | NAD + (S)-3-Hydroxydodecanoyl-CoA <-> H+ + NADH + 3-Oxododecanoyl-CoA | cytosol | 1.1.1.35 | NP_416843.1 or NP_418288.1 | -
(S)-Hydroxydecanoyl-CoA:NAD+ oxidoreductase | NAD + (S)-Hydroxydecanoyl-CoA <-> H+ + NADH + 3-Oxodecanoyl-CoA | cytosol | 1.1.1.35 | NP_416843.1 or NP_418288.1 | -
(S)-Hydroxydecanoyl-CoA hydro-lyase | (S)-Hydroxydecanoyl-CoA <-> H2O + (2E)-Decenoyl-CoA | cytosol | 4.2.1.17 | NP_416843.1 or NP_418288.1 | -
(S)-Hydroxyoctanoyl-CoA:NAD+ oxidoreductase | NAD + (S)-Hydroxyoctanoyl-CoA <-> H+ + NADH + 3-Oxooctanoyl-CoA | cytosol | 1.1.1.35 | NP_416843.1 or NP_418288.1 | -
(S)-Hydroxyoctanoyl-CoA hydro-lyase | (S)-Hydroxyoctanoyl-CoA <-> H2O + (2E)-Octenoyl-CoA | cytosol | 4.2.1.17 | NP_416843.1 or NP_418288.1 | -
(S)-Hydroxyhexanoyl-CoA:NAD+ oxidoreductase | NAD + (S)-Hydroxyhexanoyl-CoA <-> H+ + NADH + 3-Oxohexanoyl-CoA | cytosol | 1.1.1.35 | NP_416843.1 or NP_418288.1 | -
(S)-Hydroxyhexanoyl-CoA hydro-lyase | (S)-Hydroxyhexanoyl-CoA <-> H2O + (2E)-Hexenoyl-CoA | cytosol | 4.2.1.17 | NP_416843.1 or NP_418288.1 | -
3alpha,7alpha,24-trihydroxy-5beta-cholestanoyl-CoA:NAD+ oxidoreductase | NAD + 3alpha,7alpha,24-Trihydroxy-5beta-cholestanoyl-CoA <-> H+ + NADH + 3alpha,7alpha-Dihydroxy-5beta-24-oxocholestanoyl-CoA | cytosol | 1.1.1.35 | NP_416843.1 or NP_418288.1 | -
3alpha,7alpha,12alpha,24-tetrahydroxy-5beta-cholestanoyl-CoA:NAD+ oxidoreductase | NAD + 3alpha,7alpha,12alpha,24-Tetrahydroxy-5beta-cholestanoyl-CoA <-> H+ + NADH + 3alpha,7alpha,12alpha-Trihydroxy-5beta-24-oxocholestanoyl-CoA | cytosol | 1.1.1.35 | NP_416843.1 or NP_418288.1 | -
3alpha,7alpha,12alpha,24-tetrahydroxy-5beta-cholestanoyl-CoA:NAD+ oxidoreductase | NAD + (24R,25R)-3alpha,7alpha,12alpha,24-Tetrahydroxy-5beta-cholestan-26- oyl-CoA <-> H+ + NADH + 3alpha,7alpha,12alpha-Trihydroxy-5beta-24-oxocholestanoyl-CoA | cytosol | 1.1.1.35 | NP_416843.1 or NP_418288.1 | -
(3S)-3-Hydroxyacyl-CoA:NAD+ oxidoreductase | NAD + (Hydroxymethylphenyl)succinyl-CoA <-> H+ + NADH + Benzoylsuccinyl-CoA | cytosol | 1.1.1.35 | NP_416843.1 or NP_418288.1 | -
cis-2-Methyl-5-isopropylhexa-2,5-dienoyl-CoA hydro-lyase | H2O + cis-2-Methyl-5-isopropylhexa-2,5-dienoyl-CoA <-> 3-Hydroxy-2,6-dimethyl-5-methylene-heptanoyl-CoA | cytosol | 4.2.1.17 | NP_416843.1 or NP_418288.1 | -
trans-2-Methyl-5-isopropylhexa-2,5-dienoyl-CoA hydro-lyase | H2O + trans-2-Methyl-5-isopropylhexa-2,5-dienoyl-CoA <-> 3-Hydroxy-2,6-dimethyl-5-methylene-heptanoyl-CoA | cytosol | 4.2.1.17 | NP_416843.1 or NP_418288.1 | -
(S)-3-hydroxyacyl-CoA:NAD+ oxidoreductase | H+ + NADH + 3-Oxoadipyl-CoA -> NAD + (3S)-3-Hydroxyadipyl-CoA | cytosol | 1.1.1.35 | NP_416843.1 or NP_418288.1 | -
(3S)-3-hydroxyacyl-CoA hydro-lyase | H2O + 5-Carboxy-2-pentenoyl-CoA <-> H+ + (3S)-3-Hydroxyadipyl-CoA | cytosol | 4.2.1.17 | NP_416843.1 or NP_418288.1 | -
(3S)-3-Hydroxyacyl-CoA:NAD+ oxidoreductase | NAD + (S)-3-Hydroxyacyl-CoA <-> H+ + NADH + 3-Oxoacyl-CoA | cytosol | 1.1.1.35 | NP_416843.1 or NP_418288.1 | -
(3S)-3-Hydroxyacyl-CoA hydro-lyase | (S)-3-Hydroxyacyl-CoA <-> H2O + trans-2-Enoyl-CoA | cytosol | 4.2.1.17 | NP_416843.1 or NP_418288.1 | -
(3R)-3-Hydroxyacyl-CoA hydro-lyase | (R)-3-Hydroxyacyl-CoA <-> H2O + cis-2,3-Dehydroacyl-CoA | cytosol | 4.2.1.17 | NP_416843.1 or NP_418288.1 | -
(S)-3-Hydroxytetradecanoyl-CoA:NAD+ oxidoreductase | H+ + NADH + 3-Oxotetradecanoyl-CoA -> NAD + (S)-3-Hydroxytetradecanoyl-CoA | cytosol | 1.1.1.35 | NP_416843.1 or NP_418288.1 | -
(S)-3-Hydroxytetradecanoyl-CoA hydro-lyase | (S)-3-Hydroxytetradecanoyl-CoA <-> H2O + (2E)-Tetradecenoyl-CoA | cytosol | 4.2.1.17 | NP_416843.1 or NP_418288.1 | -
rxn07679 | 3-Hydroxy-OPC8-CoA <-> H2O + trans-2-Enoyl-OPC8-CoA | cytosol | 4.2.1.17 | NP_416843.1 or NP_418288.1 | -
rxn07680 | NAD + 3-Hydroxy-OPC8-CoA <-> H+ + NADH + 3-Oxo-OPC8-CoA | cytosol | 1.1.1.35 | NP_416843.1 or NP_418288.1 | -
rxn07683 | 3-Hydroxy-OPC6-CoA <-> H2O + trans-2-Enoyl-OPC6-CoA | cytosol | 4.2.1.17 | NP_416843.1 or NP_418288.1 | -
rxn07684 | NAD + 3-Hydroxy-OPC6-CoA <-> H+ + NADH + 3-Oxo-OPC6-CoA | cytosol | 1.1.1.35 | NP_416843.1 or NP_418288.1 | -
rxn07687 | 3-Hydroxy-OPC4-CoA <-> H2O + trans-2-Enoyl-OPC4-CoA | cytosol | 4.2.1.17 | NP_416843.1 or NP_418288.1 | -
rxn07688 | NAD + 3-Hydroxy-OPC4-CoA <-> H+ + NADH + 3-Oxo-OPC4-CoA | cytosol | 1.1.1.35 | NP_416843.1 or NP_418288.1 | -
3-hydroxy-5-methylhex-4-enoyl-CoA hydro-lyase | H2O + (2E)-5-Methylhexa-2,4-dienoyl-CoA <-> 3-Hydroxy-5-methylhex-4-enoyl-CoA | cytosol | 4.2.1.17 | NP_416843.1 or NP_418288.1 | -
3-hydroxy-5-methylhex-4-enoyl-CoA:NAD+ oxidoreductase | NAD + 3-Hydroxy-5-methylhex-4-enoyl-CoA <-> H+ + NADH + 5-Methyl-3-oxo-4-hexenoyl-CoA | cytosol | 1.1.1.35 | NP_416843.1 or NP_418288.1 | -
3-hydroxyacyl-CoA dehydratase (3-hydroxyoctadecanoyl-CoA) | (S)-3-Hydroxyoctadecanoyl-CoA <-> H2O + (2E)-Octadecenoyl-CoA | cytosol | 4.2.1.17 | NP_416843.1 or NP_418288.1 | -
3-hydroxyacyl-CoA dehydrogenase (3-oxooctadecanoyl-CoA) | NAD + (S)-3-Hydroxyoctadecanoyl-CoA -> H+ + NADH + 3-Oxostearoyl-CoA | cytosol | 1.1.1.35 | NP_416843.1 or NP_418288.1 | -
Enoyl-CoA hydratase | H2O + H+ + Methacrylyl-CoA <-> 3-Hydroxyisobutyryl-CoA | cytosol | 4.2.1.17 | NP_416843.1 or NP_418288.1 | -
3-Hydroxy-2-methylpropanoate:NAD+ oxidoreductase | NAD + (2R)-3-hydroxy-2-methylpropanoate <-> H+ + NADH + (2S)-2-methyl-3-oxopropanoate | cytosol | 1.1.1.35 | NP_416843.1 or NP_418288.1 | -